Aflatoxin biosynthesis in Lactobacillus buchneri CD034
Subsystem of Path2Models BMID000000142799, a genome-scale metabolic model of Lactobacillus buchneri CD034. It holds 1 reaction and 4 genes.
The model assigns no subsystems; reactions are grouped by the KEGG pathway of their KEGG reaction, so a group may be only a fragment of its pathway. Arrows are two-way because the pipeline did not curate directions.

- H(+) + malonyl-CoA(5-) + ADP + phosphate <=> acetyl-CoA(4-) + ATP + bicarbonate in the intracellular. Acetyl-CoA:carbon-dioxide ligase (ADP-forming) (EC 6.4.1.2), encoded by LBUCD034_1730 or LBUCD034_1731 or LBUCD034_1732 or LBUCD034_1734.

Genes: LBUCD034_1730, LBUCD034_1731, LBUCD034_1732, LBUCD034_1734